Pathway: Biosynthesis of cofactors - Stieleria neptunia (part 2 of 2)
KEGG pathway snep01240
Organism: Stieleria neptunia (Prokaryotes > Bacteria > Planctomycetota > Stieleria)
Projected from a reference pathway through KEGG orthologs, so not all of it need apply to this organism.

Thiamine biosynthesis, prokaryotes, AIR (+ DXP/glycine) => TMP/TPP (module M00895, partly present)
4. 1-Deoxy-D-xylulose 5-phosphate + Iminoglycine + Thiocarboxy-[sulfur-carrier protein] => 2-[(2R,5Z)-2-Carboxy-4-methylthiazol-5(2H)-ylidene]ethyl phosphate. 1-Deoxy-D-xylulose 5-phosphate + Iminoglycine + Thiocarboxy-[sulfur-carrier protein] <=> 2-[(2R,5Z)-2-Carboxy-4-methylthiazol-5(2H)-ylidene]ethyl phosphate + Sulfur-carrier protein + 2 H2O (R10247, EC 2.8.1.10). Catalysed by thiazole synthase: thiG (Enr13x_64320).
5. 2-[(2R,5Z)-2-Carboxy-4-methylthiazol-5(2H)-ylidene]ethyl phosphate => 2-(2-Carboxy-4-methylthiazol-5-yl)ethyl phosphate. Reaction R09977. No gene is listed for this step.
6. New starting compound: Aminoimidazole ribotide => 4-Amino-2-methyl-5-(phosphooxymethyl)pyrimidine. Aminoimidazole ribotide + S-Adenosyl-L-methionine <=> 4-Amino-2-methyl-5-(phosphooxymethyl)pyrimidine + 5'-Deoxyadenosine + L-Methionine + Formate + CO (R03472, EC 4.1.99.17). Catalysed by phosphomethylpyrimidine synthase: thiC (Enr13x_68090).
7. 4-Amino-2-methyl-5-(phosphooxymethyl)pyrimidine => 4-Amino-5-hydroxymethyl-2-methylpyrimidine diphosphate. ATP + 4-Amino-2-methyl-5-(phosphooxymethyl)pyrimidine <=> ADP + 4-Amino-5-hydroxymethyl-2-methylpyrimidine diphosphate (R04509, EC 2.7.4.7). Catalysed by hydroxymethylpyrimidine/phosphomethylpyrimidine kinase: thiD (Enr13x_26530).
8. 4-Amino-5-hydroxymethyl-2-methylpyrimidine diphosphate + 2-(2-Carboxy-4-methylthiazol-5-yl)ethyl phosphate => Thiamin monophosphate. 4-Amino-5-hydroxymethyl-2-methylpyrimidine diphosphate + 2-(2-Carboxy-4-methylthiazol-5-yl)ethyl phosphate <=> Thiamin monophosphate + Diphosphate + CO2 (R10712, EC 2.5.1.3). Catalysed by thiamine-phosphate pyrophosphorylase: thiE (Enr13x_00430).
9. Thiamin monophosphate => Thiamin diphosphate. ATP + Thiamin monophosphate <=> ADP + Thiamin diphosphate (R00617, EC 2.7.4.16). Catalysed by thiamine-monophosphate kinase: thiL (Enr13x_58290).

Pantothenate biosynthesis, valine/L-aspartate => pantothenate (module M00119, partly present)
1. L-Valine <=> 3-Methyl-2-oxobutanoic acid. L-Valine + 2-Oxoglutarate <=> 3-Methyl-2-oxobutanoic acid + L-Glutamate (R01214, EC 2.6.1.42). Catalysed by branched-chain amino acid aminotransferase: ilvE (Enr13x_48390).
2. 3-Methyl-2-oxobutanoic acid => 2-Dehydropantoate. 5,10-Methylenetetrahydrofolate + 3-Methyl-2-oxobutanoic acid + H2O <=> Tetrahydrofolate + 2-Dehydropantoate (R01226, EC 2.1.2.11). Catalysed by 3-methyl-2-oxobutanoate hydroxymethyltransferase: panB_1 (Enr13x_27260), panB_2 (Enr13x_32900).
3. 2-Dehydropantoate => (R)-Pantoate. (R)-Pantoate + NADP+ <=> 2-Dehydropantoate + NADPH + H+ (R02472, EC 1.1.1.169). Catalysed by 2-dehydropantoate 2-reductase: Enr13x_48180.
4. New starting compound: L-Aspartate => beta-Alanine. Reaction R00489. No gene is listed for this step.
5. (R)-Pantoate + beta-Alanine => Pantothenate. ATP + (R)-Pantoate + beta-Alanine <=> AMP + Diphosphate + Pantothenate (R02473, EC 6.3.2.1). Catalysed by pantoate--beta-alanine ligase: panC (Enr13x_41730).

Methanofuran biosynthesis (module M00935, partly present)
1. D-Glyceraldehyde 3-phosphate => (5-Formylfuran-3-yl)methyl phosphate. (5-Formylfuran-3-yl)methyl phosphate + Orthophosphate + 2 H2O <=> 2 D-Glyceraldehyde 3-phosphate (R10935, EC 4.2.3.153). Catalysed by (5-formylfuran-3-yl)methyl phosphate synthase: Enr13x_12360.
2. (5-Formylfuran-3-yl)methyl phosphate => [5-(Aminomethyl)furan-3-yl]methyl phosphate. Reaction R11038. No gene is listed for this step.
3. [5-(Aminomethyl)furan-3-yl]methyl phosphate => [5-(Aminomethyl)furan-3-yl]methyl diphosphate. [5-(Aminomethyl)furan-3-yl]methyl phosphate + ATP <=> [5-(Aminomethyl)furan-3-yl]methyl diphosphate + ADP (R11039, EC 2.7.4.31). Catalysed by 5-(aminomethyl)-3-furanmethanol phosphate kinase: Enr13x_62810.
4. New starting compound: L-Tyrosine => Tyramine. Reaction R00736. No gene is listed for this step.
5. Tyramine => gamma-Glutamyltyramine. ATP + Tyramine + L-Glutamate <=> ADP + Orthophosphate + gamma-Glutamyltyramine (R10902, EC 6.3.4.24). Catalysed by tyramine---L-glutamate ligase: Enr13x_62830.
6. [5-(Aminomethyl)furan-3-yl]methyl diphosphate + gamma-Glutamyltyramine => (4-{4-[2-(gamma-L-Glutamylamino)ethyl]phenoxymethyl}furan-2-yl)methanamine. [5-(Aminomethyl)furan-3-yl]methyl diphosphate + gamma-Glutamyltyramine <=> (4-{4-[2-(gamma-L-Glutamylamino)ethyl]phenoxymethyl}furan-2-yl)methanamine + Diphosphate (R11040, EC 2.5.1.131). Catalysed by (4-(4-[2-(gamma-L-glutamylamino)ethyl]phenoxymethyl)furan-2-yl)methanamine synthase: Enr13x_62820.

C1-unit interconversion, prokaryotes (module M00140, partly present)
1. Tetrahydrofolate => 5,10-Methylenetetrahydrofolate. 5,10-Methylenetetrahydrofolate + Glycine + H2O <=> Tetrahydrofolate + L-Serine (R00945, EC 2.1.2.1). Catalysed by glycine hydroxymethyltransferase: glyA (Enr13x_27810).
2. 5,10-Methylenetetrahydrofolate <=> 5,10-Methenyltetrahydrofolate. 5,10-Methylenetetrahydrofolate + NADP+ <=> 5,10-Methenyltetrahydrofolate + NADPH (R01220, EC 1.5.1.5). Catalysed by methylenetetrahydrofolate/methylenetetrahydromethanopterin dehydrogenase (NADP+): mtdA (Enr13x_11870); methylenetetrahydrofolate dehydrogenase (NADP+) / methenyltetrahydrofolate cyclohydrolase: folD (Enr13x_52240).
3. 5,10-Methenyltetrahydrofolate <=> 10-Formyltetrahydrofolate. 5,10-Methenyltetrahydrofolate + H2O <=> 10-Formyltetrahydrofolate + H+ (R01655, EC 3.5.4.9). Catalysed by methylenetetrahydrofolate dehydrogenase (NADP+) / methenyltetrahydrofolate cyclohydrolase: folD.
4. 10-Formyltetrahydrofolate => Tetrahydrofolate. Reaction R00943. No gene is listed for this step.

Lipoic acid biosynthesis, plants and bacteria, octanoyl-ACP => dihydrolipoyl-E2/H (module M00881, partly present)
1. Octanoyl-[acp] => [Lipoyl-carrier protein E2]-N6-octanoyl-L-lysine. Reaction R12427. No gene is listed for this step.
2. [Lipoyl-carrier protein E2]-N6-octanoyl-L-lysine => Enzyme N6-(dihydrolipoyl)lysine. [Lipoyl-carrier protein E2]-N6-octanoyl-L-lysine + [Fe-S] cluster scaffold protein carrying a [4Fe-4S]2+ cluster + 2 S-Adenosyl-L-methionine + 2 Reduced [2Fe-2S] ferredoxin + 8 H+ <=> Enzyme N6-(dihydrolipoyl)lysine + [Fe-S] cluster scaffold protein + 2 Hydrogen sulfide + 4 Fe2+ + 2 L-Methionine + 2 5'-Deoxyadenosine + 2 Oxidized [2Fe-2S] ferredoxin (R12423, EC 2.8.1.8). Catalysed by lipoyl synthase: lipA (Enr13x_78230).
3. From the substrate of step 1: Octanoyl-[acp] => [Glycine cleavage system H]-N6-octanoyl-L-lysine. Octanoyl-[acp] + Glycine cleavage system H <=> [Glycine cleavage system H]-N6-octanoyl-L-lysine + Acyl-carrier protein (R12428, EC 2.3.1.181). Catalysed by lipoyl(octanoyl) transferase: lipM (Enr13x_68730).
4. [Glycine cleavage system H]-N6-octanoyl-L-lysine => Dihydrolipoylprotein. [Glycine cleavage system H]-N6-octanoyl-L-lysine + [Fe-S] cluster scaffold protein carrying a [4Fe-4S]2+ cluster + 2 S-Adenosyl-L-methionine + 2 Reduced [2Fe-2S] ferredoxin + 8 H+ <=> Dihydrolipoylprotein + [Fe-S] cluster scaffold protein + 2 Hydrogen sulfide + 4 Fe2+ + 2 L-Methionine + 2 5'-Deoxyadenosine + 2 Oxidized [2Fe-2S] ferredoxin (R12424, EC 2.8.1.8). Catalysed by lipoyl synthase: lipA.

Further reactions
Uroporphyrinogen III => Precorrin 2. 2 S-Adenosyl-L-methionine + Uroporphyrinogen III <=> 2 S-Adenosyl-L-homocysteine + Precorrin 2 (R03194, EC 2.1.1.107). Catalysed by uroporphyrinogen III methyltransferase / synthase: nasF.
Sirohydrochlorin => Cobalt-sirohydrochlorin. Sirohydrochlorin + Cobalt ion <=> Cobalt-sirohydrochlorin + 2 H+ (R05807, EC 4.99.1.3). Catalysed by sirohydrochlorin cobaltochelatase: cbiX (Enr13x_15530).
Demethylmenaquinol => Menaquinol. Demethylmenaquinol + S-Adenosyl-L-methionine <=> Menaquinol + S-Adenosyl-L-homocysteine (R09736, EC 2.1.1.163). Catalysed by demethylmenaquinone methyltransferase / 2-methoxy-6-polyprenyl-1,4-benzoquinol methylase: ubiE_2 (Enr13x_35090), ubiE_5 (Enr13x_48500).
4-Hydroxybenzoate + all-trans-Polyprenyl diphosphate => 4-Hydroxy-3-polyprenylbenzoate. all-trans-Polyprenyl diphosphate + 4-Hydroxybenzoate <=> 4-Hydroxy-3-polyprenylbenzoate + Diphosphate (R05000, EC 2.5.1.39). Catalysed by 4-hydroxybenzoate polyprenyltransferase: ubiA (Enr13x_48480).
4-Hydroxy-3-polyprenylbenzoate => 2-Polyprenylphenol. 2-Polyprenylphenol + CO2 <=> 4-Hydroxy-3-polyprenylbenzoate (R04985, EC 4.1.1.98). Catalysed by 4-hydroxy-3-polyprenylbenzoate decarboxylase: Enr13x_00310; flavin prenyltransferase: Enr13x_48490.
2-Methoxy-6-all-trans-polyprenyl-1,4-benzoquinol => 5-Methoxy-2-methyl-3-(all-trans-polyprenyl)benzene-1,4-diol. S-Adenosyl-L-methionine + 2-Methoxy-6-all-trans-polyprenyl-1,4-benzoquinol <=> S-Adenosyl-L-homocysteine + 5-Methoxy-2-methyl-3-(all-trans-polyprenyl)benzene-1,4-diol (R09737, EC 2.1.1.201). Catalysed by demethylmenaquinone methyltransferase / 2-methoxy-6-polyprenyl-1,4-benzoquinol methylase: ubiE_2, ubiE_5.
Cob(II)yrinate a,c diamide => Adenosyl cobyrinate a,c diamide. 2 ATP + 2 Cob(II)yrinate a,c diamide + [Reduced NADPH---hemoprotein reductase] <=> 2 Triphosphate + 2 Adenosyl cobyrinate a,c diamide + [Oxidized NADPH---hemoprotein reductase] (R12184, EC 2.5.1.17). Catalysed by cob(I)alamin adenosyltransferase: yvqK (Enr13x_69280).
D-Fructose 6-phosphate => D-Mannose 6-phosphate. D-Mannose 6-phosphate <=> D-Fructose 6-phosphate (R00772, EC 5.3.1.8). Catalysed by mannose-6-phosphate isomerase: yvyI (Enr13x_24780).
GDP-mannose <=> GDP-L-galactose (R00889, EC 5.1.3.18). Catalysed by GDP-D-mannose 3', 5'-epimerase: gerKI (Enr13x_38810).
6-(Hydroxymethyl)-7,8-dihydropterin => Dihydropteroate. 6-(Hydroxymethyl)-7,8-dihydropterin + 4-Aminobenzoate <=> Dihydropteroate + H2O (R03066, EC 2.5.1.15). Catalysed by dihydropteroate synthase: folP (Enr13x_13590).
6-Hydroxymethyl-7,8-dihydropterin diphosphate => Dihydropteroate. 6-Hydroxymethyl-7,8-dihydropterin diphosphate + 4-Aminobenzoate <=> Diphosphate + Dihydropteroate (R03067, EC 2.5.1.15). Catalysed by dihydropteroate synthase: folP.
Dihydropteroate => Dihydrofolate. ATP + Dihydropteroate + L-Glutamate <=> ADP + Orthophosphate + Dihydrofolate (R02237, EC 6.3.2.12, 6.3.2.17). Catalysed by dihydrofolate synthase / folylpolyglutamate synthase: Enr13x_25260.
Dihydrofolate <=> Tetrahydrofolate. Tetrahydrofolate + NAD+ <=> Dihydrofolate + NADH + H+ (R00936, EC 1.5.1.3). Catalysed by dihydrofolate reductase: dhfrIII (Enr13x_15430).
Dihydrofolate <=> Tetrahydrofolate. Tetrahydrofolate + NADP+ <=> Dihydrofolate + NADPH + H+ (R00939, EC 1.5.1.3). Catalysed by dihydrofolate reductase: dhfrIII.
D-Glucose 1-phosphate => UDP-glucose. UTP + D-Glucose 1-phosphate <=> Diphosphate + UDP-glucose (R00289, EC 2.7.7.9). Catalysed by UTP--glucose-1-phosphate uridylyltransferase: gtaB (Enr13x_19640), Enr13x_49920.
UDP-glucose => UDP-glucuronate. UDP-glucose + H2O + 2 NAD+ <=> UDP-glucuronate + 2 NADH + 2 H+ (R00286, EC 1.1.1.22). Catalysed by UDPglucose 6-dehydrogenase: tuaD (Enr13x_40780).
L-Gulonate => L-Gulono-1,4-lactone. L-Gulono-1,4-lactone + H2O <=> L-Gulonate (R02933, EC 3.1.1.17). Catalysed by gluconolactonase: gnl_2 (Enr13x_29610), gnl_3 (Enr13x_64230).
2-Oxo-3-hydroxy-4-phosphobutanoate <=> O-Phospho-4-hydroxy-L-threonine. O-Phospho-4-hydroxy-L-threonine + 2-Oxoglutarate <=> 2-Oxo-3-hydroxy-4-phosphobutanoate + L-Glutamate (R05085, EC 2.6.1.52). Catalysed by phosphoserine aminotransferase: serC (Enr13x_67030).
3-Amino-2-oxopropyl phosphate => Pyridoxine phosphate. 3-Amino-2-oxopropyl phosphate + 1-Deoxy-D-xylulose 5-phosphate <=> Pyridoxine phosphate + Orthophosphate + 2 H2O (R05838, EC 2.6.99.2). Catalysed by pyridoxine 5-phosphate synthase: pdxJ (Enr13x_29090).
Pyridoxine phosphate => Pyridoxal phosphate. Pyridoxine phosphate + Oxygen <=> Hydrogen peroxide + Pyridoxal phosphate (R00278, EC 1.4.3.5). Catalysed by pyridoxamine 5'-phosphate oxidase: Enr13x_03330, pdxH_1 (Enr13x_57780), pdxH_2 (Enr13x_76600).
(2R)-O-Phospho-3-sulfolactate => (2R)-3-Sulfolactate. (2R)-O-Phospho-3-sulfolactate + H2O <=> (2R)-3-Sulfolactate + Orthophosphate (R05789, EC 3.1.3.71). Catalysed by 2-phosphosulfolactate phosphatase: comB (Enr13x_17450).
3-Aminopropanal => beta-Alanine. 3-Aminopropanal + NAD+ + H2O <=> beta-Alanine + NADH + H+ (R00904, EC 1.2.1.3). Catalysed by aldehyde dehydrogenase (NAD+): aldA (Enr13x_36040), puuC (Enr13x_60760).
8-Amino-7-(carboxyamino)nonanoate => Dethiobiotin. 8-Amino-7-(carboxyamino)nonanoate + ATP <=> Dethiobiotin + ADP + Orthophosphate (R12934, EC 6.3.3.3). Catalysed by dethiobiotin synthetase: bioD1.
Fe-coproporphyrin III => Heme. Fe-coproporphyrin III + 2 S-Adenosyl-L-methionine <=> Heme + 2 CO2 + 2 5'-Deoxyadenosine + 2 L-Methionine (R12002, EC 1.3.98.6). Catalysed by AdoMet-dependent heme synthase: albA (Enr13x_57910).
7,8-Dihydroneopterin 3'-triphosphate => 7,8-Dihydroneopterin. 7,8-Dihydroneopterin 3'-triphosphate + 3 H2O <=> 7,8-Dihydroneopterin + 3 Orthophosphate (R04620, EC 3.1.3.1). Catalysed by alkaline phosphatase D: phoD_1 (Enr13x_39460), phoD_2 (Enr13x_43310).
Chorismate => 4-Amino-4-deoxychorismate. Chorismate + L-Glutamine <=> 4-Amino-4-deoxychorismate + L-Glutamate (R01716, EC 2.6.1.85). Catalysed by para-aminobenzoate synthetase component I: pabB (Enr13x_41080).
Phylloquinone => Phylloquinol. Phylloquinone + NADH + H+ <=> Phylloquinol + NAD+ (R03816, EC 1.6.5.2). Catalysed by NAD(P)H dehydrogenase (quinone): qorB (Enr13x_09100).
Heme => Heme O. Heme + H2O + trans,trans-Farnesyl diphosphate <=> Heme O + Diphosphate (R07411, EC 2.5.1.141). Catalysed by heme o synthase: ctaB1 (Enr13x_65990).
Heme O => Heme A. Heme O + H2O + 2 Acceptor <=> Heme A + 2 Reduced acceptor (R07412, EC 1.17.99.9). Catalysed by heme a synthase: ctaA (Enr13x_66000).
GTP => 7,8-Dihydroneopterin 3'-triphosphate. GTP + H2O <=> 7,8-Dihydroneopterin 3'-triphosphate + Formate (R00424, EC 3.5.4.16). Catalysed by GTP cyclohydrolase IB: folE2 (Enr13x_56470).
7,8-Dihydroneopterin 3'-triphosphate => 6-Pyruvoyltetrahydropterin. 7,8-Dihydroneopterin 3'-triphosphate <=> 6-Pyruvoyltetrahydropterin + Triphosphate (R04286, EC 4.2.3.12). Catalysed by 6-pyruvoyltetrahydropterin/6-carboxytetrahydropterin synthase: Enr13x_52800, queD (Enr13x_70440).
4-Methyl-5-(2-phosphooxyethyl)thiazole + 4-Amino-5-hydroxymethyl-2-methylpyrimidine diphosphate => Thiamin monophosphate. 4-Amino-5-hydroxymethyl-2-methylpyrimidine diphosphate + 4-Methyl-5-(2-phosphooxyethyl)thiazole <=> Diphosphate + Thiamin monophosphate (R03223, EC 2.5.1.3). Catalysed by thiamine-phosphate pyrophosphorylase: thiE.
Menaquinone => Menaquinol. Menaquinone + H+ + NADH <=> Menaquinol + NAD+ (R02964, EC 1.6.5.2). Catalysed by NAD(P)H dehydrogenase (quinone): qorB.
NAD+ => NADP+. ATP + NAD+ <=> ADP + NADP+ (R00104, EC 2.7.1.23). Catalysed by NAD+ kinase: ppnK (Enr13x_22570).
Dihydrofolate <=> Folate. Dihydrofolate + NAD+ <=> Folate + NADH + H+ (R02235, EC 1.5.1.3). Catalysed by dihydrofolate reductase: dhfrIII.
Folate => Tetrahydrofolate. Tetrahydrofolate + 2 NAD+ <=> Folate + 2 NADH + 2 H+ (R00937, EC 1.5.1.3). Catalysed by dihydrofolate reductase: dhfrIII.
Tetrahydrofolate <=> THF-L-glutamate. ATP + Tetrahydrofolate + L-Glutamate <=> ADP + Orthophosphate + THF-L-glutamate (R00942, EC 6.3.2.17). Catalysed by dihydrofolate synthase / folylpolyglutamate synthase: Enr13x_25260.
Folate => Tetrahydrofolate. Tetrahydrofolate + 2 NADP+ <=> Folate + 2 NADPH + 2 H+ (R00940, EC 1.5.1.3). Catalysed by dihydrofolate reductase: dhfrIII.
Dihydrofolate <=> Folate. Dihydrofolate + NADP+ <=> Folate + NADPH + H+ (R02236, EC 1.5.1.3). Catalysed by dihydrofolate reductase: dhfrIII.
UDP-glucuronate <=> UDP-D-galacturonate (R01385, EC 5.1.3.6). Catalysed by UDP-glucuronate 4-epimerase: strE_2 (Enr13x_29870).
4-Amino-5-hydroxymethyl-2-methylpyrimidine => 4-Amino-2-methyl-5-(phosphooxymethyl)pyrimidine. ATP + 4-Amino-5-hydroxymethyl-2-methylpyrimidine <=> ADP + 4-Amino-2-methyl-5-(phosphooxymethyl)pyrimidine (R03471, EC 2.7.1.49). Catalysed by hydroxymethylpyrimidine/phosphomethylpyrimidine kinase: thiD.
Enzyme N6-(dihydrolipoyl)lysine <=> Enzyme N6-(lipoyl)lysine. Enzyme N6-(dihydrolipoyl)lysine + NAD+ <=> Enzyme N6-(lipoyl)lysine + NADH + H+ (R07618, EC 1.8.1.4). Catalysed by dihydrolipoyl dehydrogenase: lpd (Enr13x_11910), lpdA (Enr13x_17270).
L-Methionine => S-Adenosyl-L-methionine. Orthophosphate + Diphosphate + S-Adenosyl-L-methionine <=> ATP + L-Methionine + H2O (R00177, EC 2.5.1.6). Catalysed by S-adenosylmethionine synthetase: metK (Enr13x_72840).
Nicotinamide => Nicotinate. Nicotinamide + H2O <=> Nicotinate + Ammonia (R01268, EC 3.5.1.19). Catalysed by nicotinamidase/pyrazinamidase: Enr13x_43360.
Nicotinate => Nicotinate D-ribonucleotide. Nicotinate D-ribonucleotide + Diphosphate + ADP + Orthophosphate <=> Nicotinate + 5-Phospho-alpha-D-ribose 1-diphosphate + ATP + H2O + H+ (R01724, EC 6.3.4.21). Catalysed by nicotinate phosphoribosyltransferase: pncB2 (Enr13x_43380).
Cob(I)alamin => Cobamide coenzyme. ATP + Cob(I)alamin <=> Triphosphate + Cobamide coenzyme (R01492, EC 2.5.1.17). Catalysed by cob(I)alamin adenosyltransferase: yvqK.
Biopterin => Tetrahydrobiopterin. Tetrahydrobiopterin + 2 NADP+ <=> Biopterin + 2 NADPH + 2 H+ (R01812, EC 1.5.1.33). Catalysed by pteridine reductase: gdhB_1 (Enr13x_00300).
L-Cysteine => [Enzyme]-S-sulfanylcysteine. [Enzyme]-cysteine + L-Cysteine <=> [Enzyme]-S-sulfanylcysteine + L-Alanine (R07460, EC 2.8.1.7). Catalysed by cysteine desulfurase: iscS_1 (Enr13x_24760), iscS_2 (Enr13x_61970), nifS (Enr13x_79040).
Octanoic acid => [Lipoyl-carrier protein E2]-N6-octanoyl-L-lysine. ATP + Octanoic acid + Lipoyl-carrier protein E2 <=> [Lipoyl-carrier protein E2]-N6-octanoyl-L-lysine + AMP + Diphosphate (R12429, EC 6.3.1.20). Catalysed by lipoate---protein ligase: lplA (Enr13x_14690).
Biopterin => 7,8-Dihydrobiopterin. 7,8-Dihydrobiopterin + NADP+ <=> Biopterin + NADPH + H+ (R12644, EC 1.5.1.33). Catalysed by pteridine reductase: gdhB_1.
7,8-Dihydrobiopterin => Tetrahydrobiopterin. Tetrahydrobiopterin + NADP+ <=> 7,8-Dihydrobiopterin + NADPH + H+ (R11765, EC 1.5.1.3, 1.5.1.33). Catalysed by dihydrofolate reductase: dhfrIII; pteridine reductase: gdhB_1.
THF-polyglutamate <=> THF-polyglutamate. ATP + THF-polyglutamate(n) + L-Glutamate <=> ADP + Orthophosphate + THF-polyglutamate(n+1) (R04241, EC 6.3.2.17). Catalysed by dihydrofolate synthase / folylpolyglutamate synthase: Enr13x_25260.

Other genes on the map
sulD (Enr13x_28620): Bifunctional folate synthesis protein [K00950; EC 2.7.6.3]

Modules complete in this genome
Adenine ribonucleotide biosynthesis, IMP => ADP,ATP (M00049)
Pyrimidine ribonucleotide biosynthesis, UMP => UDP/UTP,CDP/CTP (M00052)
NAD biosynthesis, aspartate => quinolinate => NAD (M00115)
Coenzyme A biosynthesis, pantothenate => CoA (M00120)
Heme biosynthesis, plants and bacteria, glutamate => heme (M00121)
Biotin biosynthesis, pimeloyl-ACP/CoA => biotin (M00123)
Molybdenum cofactor biosynthesis, GTP => molybdenum cofactor (M00880)
Heme biosynthesis, bacteria, glutamyl-tRNA => coproporphyrin III => heme (M00926)
Menaquinone biosynthesis, futalosine pathway (M00930)
